One subsystem of AGORA2 Acinetobacter baumannii IS 58, a genome-scale metabolic model of Acinetobacter baumannii IS 58, version 2.01: 19 reactions and 19 genes.

1. L-aspartate oxidase, EC 1.4.3.16
   L-aspartate + H2O + O2 => Hydrogen peroxide + Ammonium + Oxaloacetate  (cytosol)
   Genes: ACINIS58_RS19730

2. L-aspartate oxidase, EC 1.4.3.16
   L-aspartate + Fumarate => H+ + Iminoaspartate + Succinate  (cytosol)

3. quinolinate synthase, EC 4.1.99.-
   Dihydroxyacetone phosphate + Iminoaspartate => 2 H2O + phosphate + quinolinate(2-)  (cytosol)
   Genes: 903914.3.1532.peg

4. Nicotinate-Nucleotide Diphosphorylase (Carboxylating), EC 2.4.2.19
   2 H+ + 5-Phospho-alpha-D-ribose 1-diphosphate + quinolinate(2-) => CO2 + Nicotinate D-ribonucleotide + Diphosphate  (cytosol)
   Genes: 903914.3.116.peg

5. Nicotinate-Nucleotide Adenylyltransferase, EC 2.7.7.1, 2.7.7.18
   ATP + H+ + Nicotinate D-ribonucleotide => Deamino-NAD+ + Diphosphate  (cytosol)
   Genes: 903914.3.3055_6.peg

6. NAD synthase (nh3), EC 6.3.1.5, 6.3.5.1
   ATP + Deamino-NAD+ + Ammonium => AMP + H+ + NAD+ + Diphosphate  (cytosol)
   Genes: 903914.3.1669.peg

7. NAD Synthase (Glutamine-Hydrolysing), EC 6.3.5.1
   ATP + Deamino-NAD+ + L-glutamine + H2O => AMP + L-glutamate + H+ + NAD+ + Diphosphate  (cytosol)
   Genes: ACINIS58_RS13180

8. Nicotinate-nucleotide dimethylbenzimidazole phosphoribosyltransferase, EC 2.4.2.21
   5,6-Dimethylbenzimidazole + Nicotinate D-ribonucleotide => N1-(5-Phospho-alpha-D-ribosyl)-5,6-dimethylbenzimidazole + H+ + Nicotinate  (cytosol)
   Genes: ACINIS58_RS14815

9. NAPRTase, EC 2.4.2.11
   H+ + Nicotinate + 5-Phospho-alpha-D-ribose 1-diphosphate => Nicotinate D-ribonucleotide + Diphosphate  (cytosol)
   Genes: ACINIS58_RS07935

10. Nicotinate D-Ribonucleotide Phosphohydrolase, EC 3.1.3.-, 3.1.3.5
   H2O + Nicotinate D-ribonucleotide => Nicotinate D-ribonucleoside + phosphate  (cytosol)
   Genes: ACINIS58_RS14320

11. nucleotide phosphatase, EC 2.4.2.1
   H+ + Nicotinate + alpha-D-Ribose 1-phosphate <=> Nicotinate D-ribonucleoside + phosphate  (cytosol)
   Genes: ACINIS58_RS07760

12. L-aspartate oxidase, EC 1.4.3.16
   L-aspartate + O2 => Hydrogen peroxide + H+ + Iminoaspartate  (cytosol)
   Genes: 903914.3.3035.peg

13. NAD Kinase, EC 2.7.1.23
   ATP + NAD+ => ADP + H+ + NADP+  (cytosol)
   Genes: ACINIS58_RS21805

14. NAD kinase (dTTP), EC 2.7.1.23
   dTTP + NAD+ => dTDP + H+ + NADP+  (cytosol)
   Genes: ACINIS58_RS21805

15. Purine-Nucleoside Phosphorylase, EC 2.4.2.-, 2.4.2.1
   phosphate + N-Ribosylnicotinamide <=> H+ + Nicotinamide + alpha-D-Ribose 1-phosphate  (cytosol)
   Genes: ACINIS58_RS07760

16. Nicotinamide Ribotide (NMN) Synthetase, EC 2.4.2.12
   H+ + Nicotinamide + 5-Phospho-alpha-D-ribose 1-diphosphate => NMN + Diphosphate  (cytosol)
   Genes: ACINIS58_RS23470

17. nicotinamide-nucleotide adenylyltransferase, EC 2.7.7.1, 2.7.7.18
   ATP + H+ + NMN => NAD+ + Diphosphate  (cytosol)
   Genes: ACINIS58_RS19825

18. nicotinamidase, EC 3.5.1.19
   H2O + Nicotinamide => Nicotinate + Ammonium  (cytosol)
   Genes: ACINIS58_RS07745

19. NAD(P) transhydrogenase (B-specific), EC 1.6.1.1
   NAD+ + NADPH <=> NADH + NADP+  (cytosol)
   Genes: ACINIS58_RS05935 or (ACINIS58_RS22615 or ACINIS58_RS22620) or ACINIS58_RS22610

Genes: ACINIS58_RS19730, 903914.3.3035.peg, ACINIS58_RS21805, 903914.3.1669.peg, ACINIS58_RS13180, ACINIS58_RS07935, ACINIS58_RS19825, ACINIS58_RS23470, ACINIS58_RS07745, 903914.3.3055_6.peg, ACINIS58_RS14815, 903914.3.116.peg, ACINIS58_RS07760, ACINIS58_RS14320, 903914.3.1532.peg, ACINIS58_RS05935, ACINIS58_RS22615, ACINIS58_RS22620, ACINIS58_RS22610

Subsystem: NAD metabolism